AGORA2 Escherichia coli P0302308 12: Glycerophospholipid metabolism (part 2 of 2)
Organism: Escherichia coli P0302308 12
190 reactions and 28 genes.

reaction | equation | compartment | EC | gene rule | PMID
PGSAAI17: anteisoheptadecanoyl-CDPdiacylglycerolsn-glycerol-3-phosphate 3-phosphatidyltransferase | CDP-1,2-dianteisoheptadecanoylglycerol (14-methyl-hexadecanoyl, anteiso-C17) + Glycerol 3-phosphate => CMP + H+ + Phosphatidylglycerophosphate (14-methyl-hexadecanoyl, anteiso-C17) | cytosol | 2.7.8.5 | ECP030230812_RS16825 or ECP030230812_RS14465 | -
PGPPAI17: anteisoheptadecanoyl-Phosphatidylglycerophosphate phosphohydrolase | H2O + Phosphatidylglycerophosphate (14-methyl-hexadecanoyl, anteiso-C17) => Phosphatidylglycerol (14-methyl-hexadecanoyl, anteiso-C17) + phosphate | cytosol | 3.1.3.27 | ECP030230812_RS21660 or ECP030230812_RS17310 | -
PSSAAI17: anteisoheptadecanoyl-CDPdiacylglycerol-serine O-phosphatidyltransferase | CDP-1,2-dianteisoheptadecanoylglycerol (14-methyl-hexadecanoyl, anteiso-C17) + L-serine => CMP + H+ + Phosphatidylserine (14-methyl-hexadecanoyl, anteiso-C17) | cytosol | 2.7.8.8 | ECP030230812_RS10955 | -
PSDAI17: anteisoheptadecanoyl-phosphatidylserine decarboxylase | H+ + Phosphatidylserine (14-methyl-hexadecanoyl, anteiso-C17) => CO2 + Phosphatidylethanolamine (14-methyl-hexadecanoyl, anteiso-C17) | cytosol | 4.1.1.65 | ECP030230812_RS02785 | -
G3PATI14: isotetradecanoyl-glycerol-3-phosphate O-acyltransferase | Glycerol 3-phosphate + H+ + fa1coa,Iso-C14:0 CoA Isotetradecanoyl-CoA => 1-isotetradecanoyl-sn-glycerol 3-phosphate (12-methyl-tridecanoyl, iso-C14) + CoA | cytosol | 2.3.1.15 | ECP030230812_RS03430 or (ECP030230812_RS08345 and ECP030230812_RS18150) | -
ACOAAGPATI14: isotetradecanoyl-1-acylglycerol-3-phosphate O-acyltransferase | 1-isotetradecanoyl-sn-glycerol 3-phosphate (12-methyl-tridecanoyl, iso-C14) + fa1coa,Iso-C14:0 CoA Isotetradecanoyl-CoA => CoA + H+ + 1,2-diisotetradecanoyl-sn-glycerol 3-phosphate (12-methyl-tridecanoyl, iso-C14) | cytosol | 2.3.1.51 | ECP030230812_RS08515 | -
DASYNI14: isotetradecanoyl-phosphatidate cytidylyltransferase | CTP + H+ + 1,2-diisotetradecanoyl-sn-glycerol 3-phosphate (12-methyl-tridecanoyl, iso-C14) => CDP-1,2-diisotetradecanoylglycerol (12-methyl-tridecanoyl, iso-C14) + Diphosphate | cytosol | 2.7.7.41 | ECP030230812_RS23180 or ECP030230812_RS16820 | -
PGSAI14: isotetradecanoyl-CDPdiacylglycerolsn-glycerol-3-phosphate 3-phosphatidyltransferase | CDP-1,2-diisotetradecanoylglycerol (12-methyl-tridecanoyl, iso-C14) + Glycerol 3-phosphate => CMP + H+ + Phosphatidylglycerophosphate (12-methyltridecanoyl, iso-C14) | cytosol | 2.7.8.5 | ECP030230812_RS14465 or ECP030230812_RS16825 | -
PGPPI14: isotetradecanoyl-Phosphatidylglycerophosphate phosphohydrolase | H2O + Phosphatidylglycerophosphate (12-methyltridecanoyl, iso-C14) => Phosphatidylglycerol (12-methyltridecanoyl, iso-C14) + phosphate | cytosol | 3.1.3.27 | ECP030230812_RS21660 or ECP030230812_RS17310 | -
PSSAI14: isotetradecanoyl-CDPdiacylglycerol-serine O-phosphatidyltransferase | CDP-1,2-diisotetradecanoylglycerol (12-methyl-tridecanoyl, iso-C14) + L-serine => CMP + H+ + Phosphatidylserine (12-methyl-tridecanoyl, iso-C14) | cytosol | 2.7.8.8 | ECP030230812_RS10955 | -
PSDI14: isotetradecanoyl-phosphatidylserine decarboxylase | H+ + Phosphatidylserine (12-methyl-tridecanoyl, iso-C14) => CO2 + Phosphatidylethanolamine (12-methyl-tridecanoyl, iso-C14) | cytosol | 4.1.1.65 | ECP030230812_RS02785 | -
G3PATI15: isopentadecanoyl-glycerol-3-phosphate O-acyltransferase | Glycerol 3-phosphate + H+ + fa3coa,Iso-C15:0 CoA Isopentadecanoyl-CoA => 1-isopentadecanoyl-sn-glycerol 3-phosphate (13-methyl-tetradecanoyl, iso-C15) + CoA | cytosol | 2.3.1.15 | ECP030230812_RS03430 or (ECP030230812_RS08345 and ECP030230812_RS18150) | -
ACOAAGPATI15: isopentadecanoyl-1-acylglycerol-3-phosphate O-acyltransferase | 1-isopentadecanoyl-sn-glycerol 3-phosphate (13-methyl-tetradecanoyl, iso-C15) + fa3coa,Iso-C15:0 CoA Isopentadecanoyl-CoA => CoA + H+ + 1,2-diisopentadecanoyl-sn-glycerol 3-phosphate (13-methyl-tetradecanoyl, iso-C15) | cytosol | 2.3.1.51 | ECP030230812_RS08515 | -
DASYNI15: isopentadecanoyl-phosphatidate cytidylyltransferase | CTP + H+ + 1,2-diisopentadecanoyl-sn-glycerol 3-phosphate (13-methyl-tetradecanoyl, iso-C15) => CDP-1,2-diisopentadecanoylglycerol (13-methyl-tetradecanoyl, iso-C15) + Diphosphate | cytosol | 2.7.7.41 | ECP030230812_RS16820 or ECP030230812_RS23180 | -
PGSAI15: isopentadecanoyl-CDPdiacylglycerolsn-glycerol-3-phosphate 3-phosphatidyltransferase | CDP-1,2-diisopentadecanoylglycerol (13-methyl-tetradecanoyl, iso-C15) + Glycerol 3-phosphate => CMP + H+ + Phosphatidylglycerophosphate (13-methyltetradecanoyl, iso-C15) | cytosol | 2.7.8.5 | ECP030230812_RS16825 or ECP030230812_RS14465 | -
PGPPI15: isopentadecanoyl-Phosphatidylglycerophosphate phosphohydrolase | H2O + Phosphatidylglycerophosphate (13-methyltetradecanoyl, iso-C15) => Phosphatidylglycerol (13-methyltetradecanoyl, iso-C15) + phosphate | cytosol | 3.1.3.27 | ECP030230812_RS21660 or ECP030230812_RS17310 | -
PSSAI15: isopentadecanoyl-CDPdiacylglycerol-serine O-phosphatidyltransferase | CDP-1,2-diisopentadecanoylglycerol (13-methyl-tetradecanoyl, iso-C15) + L-serine => CMP + H+ + Phosphatidylserine (13-methyl-tetradecanoyl, iso-C15) | cytosol | 2.7.8.8 | ECP030230812_RS10955 | -
PSDI15: isopentadecanoyl-phosphatidylserine decarboxylase | H+ + Phosphatidylserine (13-methyl-tetradecanoyl, iso-C15) => CO2 + Phosphatidylethanolamine (13-methyl-tetradecanoyl, iso-C15) | cytosol | 4.1.1.65 | ECP030230812_RS02785 | -
G3PATI16: isohexadecanoyl-glycerol-3-phosphate O-acyltransferase | Glycerol 3-phosphate + H+ + fa6coa,Iso-C16:0 CoA Isohexadecanoyl-CoA => 1-isohexadecanoyl-sn-glycerol 3-phosphate (14-methyl-pentadecanoyl, iso-C16) + CoA | cytosol | 2.3.1.15 | ECP030230812_RS03430 or (ECP030230812_RS18150 and ECP030230812_RS08345) | -
ACOAAGPATI16: isohexadecanoyl-1-acylglycerol-3-phosphate O-acyltransferase | 1-isohexadecanoyl-sn-glycerol 3-phosphate (14-methyl-pentadecanoyl, iso-C16) + fa6coa,Iso-C16:0 CoA Isohexadecanoyl-CoA => CoA + H+ + 1,2-diisohexadecanoyl-sn-glycerol 3-phosphate (14-methyl-pentadecanoyl, iso-C16) | cytosol | 2.3.1.51 | ECP030230812_RS08515 | -
DASYNI16: isohexadecanoyl-phosphatidate cytidylyltransferase | CTP + H+ + 1,2-diisohexadecanoyl-sn-glycerol 3-phosphate (14-methyl-pentadecanoyl, iso-C16) => CDP-1,2-diisohexadecanoylglycerol (14-methyl-pentadecanoyl, iso-C16) + Diphosphate | cytosol | 2.7.7.41 | ECP030230812_RS16820 or ECP030230812_RS23180 | -
PGSAI16: isohexadecanoyl-CDPdiacylglycerolsn-glycerol-3-phosphate 3-phosphatidyltransferase | CDP-1,2-diisohexadecanoylglycerol (14-methyl-pentadecanoyl, iso-C16) + Glycerol 3-phosphate => CMP + H+ + Phosphatidylglycerophosphate (14-methylpentadecanoyl, iso-C16) | cytosol | 2.7.8.5 | ECP030230812_RS14465 or ECP030230812_RS16825 | -
PGPPI16: isohexadecanoyl-Phosphatidylglycerophosphate phosphohydrolase | H2O + Phosphatidylglycerophosphate (14-methylpentadecanoyl, iso-C16) => Phosphatidylglycerol (14-methylpentadecanoyl, iso-C16) + phosphate | cytosol | 3.1.3.27 | ECP030230812_RS21660 or ECP030230812_RS17310 | -
PSSAI16: isohexadecanoyl-CDPdiacylglycerol-serine O-phosphatidyltransferase | CDP-1,2-diisohexadecanoylglycerol (14-methyl-pentadecanoyl, iso-C16) + L-serine => CMP + H+ + Phosphatidylserine (14-methyl-pentadecanoyl, iso-C16) | cytosol | 2.7.8.8 | ECP030230812_RS10955 | -
PSDI16: isohexadecanoyl-phosphatidylserine decarboxylase | H+ + Phosphatidylserine (14-methyl-pentadecanoyl, iso-C16) => CO2 + Phosphatidylethanolamine (14-methyl-pentadecanoyl, iso-C16) | cytosol | 4.1.1.65 | ECP030230812_RS02785 | -
G3PATI17: isoheptadecanoyl-glycerol-3-phosphate O-acyltransferase | Glycerol 3-phosphate + fa11coa, Iso-C17:0 CoA Isoheptadecanoyl-CoA => 1-isoheptadecanoyl-sn-glycerol 3-phosphate (15-methyl-hexadecanoyl, iso-C17) + CoA | cytosol | 2.3.1.15 | ECP030230812_RS03430 or (ECP030230812_RS08345 and ECP030230812_RS18150) | -
ACOAAGPATI17: isoheptadecanoyl-1-acylglycerol-3-phosphate O-acyltransferase | 1-isoheptadecanoyl-sn-glycerol 3-phosphate (15-methyl-hexadecanoyl, iso-C17) + fa11coa, Iso-C17:0 CoA Isoheptadecanoyl-CoA => CoA + 1,2-diisoheptadecanoyl-sn-glycerol 3-phosphate (15-methyl-hexadecanoyl, iso-C17) | cytosol | 2.3.1.51 | ECP030230812_RS08515 | -
DASYNI17: isoheptadecanoyl-phosphatidate cytidylyltransferase | CTP + H+ + 1,2-diisoheptadecanoyl-sn-glycerol 3-phosphate (15-methyl-hexadecanoyl, iso-C17) => CDP-1,2-diisoheptadecanoylglycerol (15-methyl-hexadecanoyl, iso-C17) + Diphosphate | cytosol | 2.7.7.41 | ECP030230812_RS23180 or ECP030230812_RS16820 | -
PGSAI17: isoheptadecanoyl-CDPdiacylglycerolsn-glycerol-3-phosphate 3-phosphatidyltransferase | CDP-1,2-diisoheptadecanoylglycerol (15-methyl-hexadecanoyl, iso-C17) + Glycerol 3-phosphate => CMP + H+ + Phosphatidylglycerophosphate (15-methyl-hexadecanoyl, iso-C17) | cytosol | 2.7.8.5 | ECP030230812_RS14465 or ECP030230812_RS16825 | -
PGPPI17: isoheptadecanoyl-Phosphatidylglycerophosphate phosphohydrolase | H2O + Phosphatidylglycerophosphate (15-methyl-hexadecanoyl, iso-C17) => Phosphatidylglycerol (15-methyl-hexadecanoyl, iso-C17) + phosphate | cytosol | 3.1.3.27 | ECP030230812_RS21660 or ECP030230812_RS17310 | -
PSSAI17: isoheptadecanoyl-CDPdiacylglycerol-serine O-phosphatidyltransferase | CDP-1,2-diisoheptadecanoylglycerol (15-methyl-hexadecanoyl, iso-C17) + L-serine => CMP + H+ + Phosphatidylserine (15-methyl-hexadecanoyl, iso-C17) | cytosol | 2.7.8.8 | ECP030230812_RS10955 | -
PSDI17: isoheptadecanoyl-phosphatidylserine decarboxylase | H+ + Phosphatidylserine (15-methyl-hexadecanoyl, iso-C17) => CO2 + Phosphatidylethanolamine (15-methyl-hexadecanoyl, iso-C17) | cytosol | 4.1.1.65 | ECP030230812_RS02785 | -
G3PD1: Glycerol-3-Phosphate Dehydrogenase (NAD) | Glycerol 3-phosphate + NAD+ <=> Dihydroxyacetone phosphate + H+ + NADH | cytosol | 1.1.1.94 | ECP030230812_RS05700 | -
ALKP: Alkaline Phosphatase | Dihydroxyacetone phosphate + H2O => glycerone + phosphate | cytosol | 3.1.3.1 | ECP030230812_RS21825 | -
G3PD2: glycerol-3-phosphate dehydrogenase (NADP) | Glycerol 3-phosphate + NADP+ => Dihydroxyacetone phosphate + H+ + NADPH | cytosol | 1.1.1.94 | ECP030230812_RS05700 | -
G3PD5: glycerol-3-phosphate dehydrogenase (ubiquinone-8) | Glycerol 3-phosphate + Ubiquinone-8 => Dihydroxyacetone phosphate + Ubiquinol-8 | cytosol | 1.1.99.5 | ECP030230812_RS06825 or (ECP030230812_RS12885 and ECP030230812_RS12890) | -
G3PD6: glycerol-3-phosphate dehydrogenase (menaquinone-8) | Glycerol 3-phosphate + Menaquinone 8 => Dihydroxyacetone phosphate + Menaquinol 8 | cytosol | 1.1.99.5 | ECP030230812_RS06825 or (ECP030230812_RS12885 and ECP030230812_RS12890) | -
G3PD7: glycerol-3-phosphate dehydrogenase (demethylmenaquinone-8) | 2-Demethylmenaquinone 8 + Glycerol 3-phosphate => 2-Demethylmenaquinol 8 + Dihydroxyacetone phosphate | cytosol | 1.1.99.5 | ECP030230812_RS06825 or (ECP030230812_RS12885 and ECP030230812_RS12890) | -
G3PD8i: glycerol 3 phosphate dehydrogenase FAD irreversible | FAD + Glycerol 3-phosphate => Dihydroxyacetone phosphate + FADH2 | cytosol | - | ECP030230812_RS12885 or ECP030230812_RS06825 or ECP030230812_RS12890 | -
PSSA140: Phosphatidylserine syntase (n-C14:0) | CDP-1,2-ditetradecanoylglycerol + L-serine => CMP + H+ + phosphatidylserine (ditetradecanoyl, n-C14:0) | cytosol | 2.7.8.8 | ECP030230812_RS10955 | -
PSD140: Phosphatidylserine decarboxylase (n-C14:0) | H+ + phosphatidylserine (ditetradecanoyl, n-C14:0) => CO2 + phosphatidylethanolamine (ditetradecanoyl, n-C14:0) | cytosol | 4.1.1.65 | ECP030230812_RS02785 | -
CHCOAL: 6-carboxyhexanoate-CoA ligase | ATP + CoA + Pimelate => AMP + Pimeloyl-CoA + Diphosphate | cytosol | 6.2.1.14 | - | -
DAGK120: diacylglycerol kinase (n-C12:0) | 1,2-Diacyl-sn-glycerol (didodecanoyl, n-C12:0) + ATP => ADP + H+ + 1,2-didodecanoyl-sn-glycerol 3-phosphate | cytosol | 2.7.1.107 | ECP030230812_RS03425 | -
DAGK140: diacylglycerol kinase (n-C14:0) | 1,2-Diacyl-sn-glycerol (ditetradecanoyl, n-C14:0) + ATP => ADP + H+ + 1,2-ditetradecanoyl-sn-glycerol 3-phosphate | cytosol | 2.7.1.107 | ECP030230812_RS03425 | -
DAGK141: diacylglycerol kinase (n-C14:1) | 1,2-Diacyl-sn-glycerol (ditetradec-7-enoyl, n-C14:1) + ATP => ADP + H+ + 1,2-ditetradec-7-enoyl-sn-glycerol 3-phosphate | cytosol | 2.7.1.107 | ECP030230812_RS03425 | -
DAGK160: diacylglycerol kinase (n-C16:0) | 1,2-Diacyl-sn-glycerol (dihexadecanoyl, n-C16:0) + ATP => ADP + H+ + 1,2-dihexadecanoyl-sn-glycerol 3-phosphate | cytosol | 2.7.1.107 | ECP030230812_RS03425 | -
DAGK161: diacylglycerol kinase (n-C16:1) | 1,2-Diacyl-sn-glycerol (dihexadec-9-enoyl, n-C16:1) + ATP => ADP + H+ + 1,2-dihexadec-9-enoyl-sn-glycerol 3-phosphate | cytosol | 2.7.1.107 | ECP030230812_RS03425 | -
DAGK180: diacylglycerol kinase (n-C18:0) | 1,2-Diacyl-sn-glycerol (dioctadecanoyl, n-C18:0) + ATP => ADP + H+ + 1,2-dioctadecanoyl-sn-glycerol 3-phosphate | cytosol | 2.7.1.107 | ECP030230812_RS03425 | -
DAGK181: diacylglycerol kinase (n-C18:1) | 1,2-Diacyl-sn-glycerol (dioctadec-11-enoyl, n-C18:1) + ATP => ADP + H+ + 1,2-dioctadec-11-enoyl-sn-glycerol 3-phosphate | cytosol | 2.7.1.107 | ECP030230812_RS03425 | -
GPDDA1: Glycerophosphodiester Phosphodiesterase (Glycerophosphocholine) | sn-Glycero-3-phosphocholine + H2O => Choline + Glycerol 3-phosphate + H+ | cytosol | 3.1.4.2, 3.1.4.46 | ECP030230812_RS06715 or ECP030230812_RS12900 | -
IAHDGK: anteisoheptadecanoyl-Diacylglycerol kinase | 1,2-Dianteisoheptadecanoyl-sn-glycerol + ATP => ADP + H+ + 1,2-dianteisoheptadecanoyl-sn-glycerol 3-phosphate (14-methyl-hexadecanoyl, anteiso-C17) | cytosol | 2.7.1.107 | ECP030230812_RS03425 | -
IAPDGK: anteisopentadecanoyl-Diacylglycerol kinase | 1,2-Dianteisopentadecanoyl-sn-glycerol + ATP => ADP + H+ + 1,2-dianteisopentadecanoyl-sn-glycerol 3-phosphate (12-methyl-tetradecanoyl, anteiso-C15) | cytosol | 2.7.1.107 | ECP030230812_RS03425 | -
IHDGK: isoheptadecanoyl-Diacylglycerol kinase | 1,2-Diisoheptadecanoyl-sn-glycerol + ATP => ADP + H+ + 1,2-diisoheptadecanoyl-sn-glycerol 3-phosphate (15-methyl-hexadecanoyl, iso-C17) | cytosol | 2.7.1.107 | ECP030230812_RS03425 | -
IHXDGK: isohexadecanoyl-Diacylglycerol kinase | 1,2-Diisohexadecanoyl-sn-glycerol + ATP => ADP + H+ + 1,2-diisohexadecanoyl-sn-glycerol 3-phosphate (14-methyl-pentadecanoyl, iso-C16) | cytosol | 2.7.1.107 | ECP030230812_RS03425 | -
IPDGK: isopentadecanoyl-Diacylglycerol kinase | 1,2-Diisopentadecanoyl-sn-glycerol + ATP => ADP + H+ + 1,2-diisopentadecanoyl-sn-glycerol 3-phosphate (13-methyl-tetradecanoyl, iso-C15) | cytosol | 2.7.1.107 | ECP030230812_RS03425 | -
ITDGK: isotetradecanoyl-Diacylglycerol kinase | 1,2-Diisotetradecanoyl-sn-glycerol + ATP => ADP + H+ + 1,2-diisotetradecanoyl-sn-glycerol 3-phosphate (12-methyl-tridecanoyl, iso-C14) | cytosol | 2.7.1.107 | ECP030230812_RS03425 | -
LPLIPAL1E120: Lysophospholipase L1 (2-acylglycerophosphoethanolamine, n-C12:0) | 1-Acyl-sn-glycero-3-phosphoethanolamine (n-C12:0) + H2O => laurate + sn-Glycero-3-phosphoethanolamine + H+ | cytosol | 3.1.1.5 | ECP030230812_RS04675 | -
GPDDA2: Glycerophosphodiester phosphodiesterase (Glycerophosphoethanolamine) | sn-Glycero-3-phosphoethanolamine + H2O => Ethanolamine + Glycerol 3-phosphate + H+ | cytosol | 3.1.4.46 | ECP030230812_RS06715 or ECP030230812_RS12900 | -
LPLIPAL1E140: Lysophospholipase L1 (2-acylglycerophosphoethanolamine, n-C14:0) | 1-Acyl-sn-glycero-3-phosphoethanolamine (n-C14:0) + H2O => sn-Glycero-3-phosphoethanolamine + H+ + tetradecanoate (n-C14:0) | cytosol | 3.1.1.5 | ECP030230812_RS04675 | -
LPLIPAL1E141: Lysophospholipase L1 (2-acylglycerophosphoethanolamine, n-C14:1) | 1-Acyl-sn-glycero-3-phosphoethanolamine (n-C14:1) + H2O => sn-Glycero-3-phosphoethanolamine + H+ + tetradecenoate (n-C14:1) | cytosol | 3.1.1.5 | ECP030230812_RS04675 | -
LPLIPAL1E160: Lysophospholipase L1 (2-acylglycerophosphoethanolamine, n-C16:0) | 1-Acyl-sn-glycero-3-phosphoethanolamine (n-C16:0) + H2O => sn-Glycero-3-phosphoethanolamine + H+ + Hexadecanoate (n-C16:0) | cytosol | 3.1.1.5 | ECP030230812_RS04675 | -
LPLIPAL1E161: Lysophospholipase L1 (2-acylglycerophosphoethanolamine, n-C16:1) | 1-Acyl-sn-glycero-3-phosphoethanolamine (n-C16:1) + H2O => sn-Glycero-3-phosphoethanolamine + H+ + Hexadecenoate (n-C16:1) | cytosol | 3.1.1.5 | ECP030230812_RS04675 | -
LPLIPAL1E180: Lysophospholipase L1 (2-acylglycerophosphoethanolamine, n-C18:0) | 1-Acyl-sn-glycero-3-phosphoethanolamine (n-C18:0) + H2O => sn-Glycero-3-phosphoethanolamine + H+ + octadecanoate (n-C18:0) | cytosol | 3.1.1.5 | ECP030230812_RS04675 | -
LPLIPAL1E181: Lysophospholipase L1 (2-acylglycerophosphoethanolamine, n-C18:1) | 1-Acyl-sn-glycero-3-phosphoethanolamine (n-C18:1) + H2O => sn-Glycero-3-phosphoethanolamine + H+ + octadecenoate (n-C18:1) | cytosol | 3.1.1.5 | ECP030230812_RS04675 | -
LPLIPAL1G120: Lysophospholipase L1 (2-acylglycerophosphoglycerol, n-C12:0) | 1-Acyl-sn-glycero-3-phosphoglycerol (n-C12:0) + H2O => laurate + Glycerophosphoglycerol + H+ | cytosol | 3.1.1.5 | ECP030230812_RS04675 | -
GPDDA4: Glycerophosphodiester phosphodiesterase (Glycerophosphoglycerol) | Glycerophosphoglycerol + H2O => Glycerol 3-phosphate + Glycerol + H+ | cytosol | 3.1.4.46 | ECP030230812_RS06715 or ECP030230812_RS12900 | -
LPLIPAL1G140: Lysophospholipase L1 (2-acylglycerophosphoglycerol, n-C14:0) | 1-Acyl-sn-glycero-3-phosphoglycerol (n-C14:0) + H2O => Glycerophosphoglycerol + H+ + tetradecanoate (n-C14:0) | cytosol | 3.1.1.5 | ECP030230812_RS04675 | -
LPLIPAL1G141: Lysophospholipase L1 (2-acylglycerophosphoglycerol, n-C14:1) | 1-Acyl-sn-glycero-3-phosphoglycerol (n-C14:1) + H2O => Glycerophosphoglycerol + H+ + tetradecenoate (n-C14:1) | cytosol | 3.1.1.5 | ECP030230812_RS04675 | -
LPLIPAL1G160: Lysophospholipase L1 (2-acylglycerophosphoglycerol, n-C16:0) | 1-Acyl-sn-glycero-3-phosphoglycerol (n-C16:0) + H2O => Glycerophosphoglycerol + H+ + Hexadecanoate (n-C16:0) | cytosol | 3.1.1.5 | ECP030230812_RS04675 | -
LPLIPAL1G161: Lysophospholipase L1 (2-acylglycerophosphoglycerol, n-C16:1) | 1-Acyl-sn-glycero-3-phosphoglycerol (n-C16:1) + H2O => Glycerophosphoglycerol + H+ + Hexadecenoate (n-C16:1) | cytosol | 3.1.1.5 | ECP030230812_RS04675 | -
LPLIPAL1G180: Lysophospholipase L1 (2-acylglycerophosphoglycerol, n-C18:0) | 1-Acyl-sn-glycero-3-phosphoglycerol (n-C18:0) + H2O => Glycerophosphoglycerol + H+ + octadecanoate (n-C18:0) | cytosol | 3.1.1.5 | ECP030230812_RS04675 | -
LPLIPAL1G181: Lysophospholipase L1 (2-acylglycerophosphoglycerol, n-C18:1) | 1-Acyl-sn-glycero-3-phosphoglycerol (n-C18:1) + H2O => Glycerophosphoglycerol + H+ + octadecenoate (n-C18:1) | cytosol | 3.1.1.5 | ECP030230812_RS04675 | -
LPLIPAL2A120: Lysophospholipase L2 (2-acylglycerophosphotidate, n-C12:0) | 2-dodecanoyl-sn-glycerol 3-phosphate + H2O => laurate + Glycerol 3-phosphate + 2 H+ | cytosol | 3.1.1.5 | ECP030230812_RS04675 | -
LPLIPAL2A140: Lysophospholipase L2 (2-acylglycerophosphotidate, n-C14:0) | 2-tetradecanoyl-sn-glycerol 3-phosphate + H2O => Glycerol 3-phosphate + 2 H+ + tetradecanoate (n-C14:0) | cytosol | 3.1.1.5 | ECP030230812_RS04675 | -
LPLIPAL2A141: Lysophospholipase L2 (2-acylglycerophosphotidate, n-C14:1) | 2-tetradec-7-enoyl-sn-glycerol 3-phosphate + H2O => Glycerol 3-phosphate + 2 H+ + tetradecenoate (n-C14:1) | cytosol | 3.1.1.5 | ECP030230812_RS04675 | -
LPLIPAL2A160: Lysophospholipase L2 (2-acylglycerophosphotidate, n-C16:0) | 2-hexadecanoyl-sn-glycerol 3-phosphate + H2O => Glycerol 3-phosphate + 2 H+ + Hexadecanoate (n-C16:0) | cytosol | 3.1.1.5 | ECP030230812_RS04675 | -
LPLIPAL2A161: Lysophospholipase L2 (2-acylglycerophosphotidate, n-C16:1) | 2-hexadec-9-enoyl-sn-glycerol 3-phosphate + H2O => Glycerol 3-phosphate + 2 H+ + Hexadecenoate (n-C16:1) | cytosol | 3.1.1.5 | ECP030230812_RS04675 | -
LPLIPAL2A180: Lysophospholipase L2 (2-acylglycerophosphotidate, n-C18:0) | 2-octadecanoyl-sn-glycerol 3-phosphate + H2O => Glycerol 3-phosphate + 2 H+ + octadecanoate (n-C18:0) | cytosol | 3.1.1.5 | ECP030230812_RS04675 | -
LPLIPAL2A181: Lysophospholipase L2 (2-acylglycerophosphotidate, n-C18:1) | 2-octadec-11-enoyl-sn-glycerol 3-phosphate + H2O => Glycerol 3-phosphate + 2 H+ + octadecenoate (n-C18:1) | cytosol | 3.1.1.5 | ECP030230812_RS04675 | -
LPLIPAL2E120: Lysophospholipase L2 (2-acylglycerophosphoethanolamine, n-C12:0) | 2-Acyl-sn-glycero-3-phosphoethanolamine (n-C12:0) + H2O => laurate + sn-Glycero-3-phosphoethanolamine + H+ | cytosol | 3.1.1.5 | ECP030230812_RS04675 | -
LPLIPAL2E140: Lysophospholipase L2 (2-acylglycerophosphoethanolamine, n-C14:0) | 2-Acyl-sn-glycero-3-phosphoethanolamine (n-C14:0) + H2O => sn-Glycero-3-phosphoethanolamine + H+ + tetradecanoate (n-C14:0) | cytosol | 3.1.1.5 | ECP030230812_RS04675 | -
LPLIPAL2E141: Lysophospholipase L2 (2-acylglycerophosphoethanolamine, n-C14:1) | 2-Acyl-sn-glycero-3-phosphoethanolamine (n-C14:1) + H2O => sn-Glycero-3-phosphoethanolamine + H+ + tetradecenoate (n-C14:1) | cytosol | 3.1.1.5 | ECP030230812_RS04675 | -
LPLIPAL2E160: Lysophospholipase L2 (2-acylglycerophosphoethanolamine, n-C16:0) | 2-Acyl-sn-glycero-3-phosphoethanolamine (n-C16:0) + H2O => sn-Glycero-3-phosphoethanolamine + H+ + Hexadecanoate (n-C16:0) | cytosol | 3.1.1.5 | ECP030230812_RS04675 | -
LPLIPAL2E161: Lysophospholipase L2 (2-acylglycerophosphoethanolamine, n-C16:1) | 2-Acyl-sn-glycero-3-phosphoethanolamine (n-C16:1) + H2O => sn-Glycero-3-phosphoethanolamine + H+ + Hexadecenoate (n-C16:1) | cytosol | 3.1.1.5 | ECP030230812_RS04675 | -
LPLIPAL2E180: Lysophospholipase L2 (2-acylglycerophosphoethanolamine, n-C18:0) | 2-Acyl-sn-glycero-3-phosphoethanolamine (n-C18:0) + H2O => sn-Glycero-3-phosphoethanolamine + H+ + octadecanoate (n-C18:0) | cytosol | 3.1.1.5 | ECP030230812_RS04675 | -
LPLIPAL2E181: Lysophospholipase L2 (2-acylglycerophosphoethanolamine, n-C18:1) | 2-Acyl-sn-glycero-3-phosphoethanolamine (n-C18:1) + H2O => sn-Glycero-3-phosphoethanolamine + H+ + octadecenoate (n-C18:1) | cytosol | 3.1.1.5 | ECP030230812_RS04675 | -
LPLIPAL2G120: Lysophospholipase L2 (2-acylglycerophosphoglycerol, n-C12:0) | 2-Acyl-sn-glycero-3-phosphoglycerol (n-C12:0) + H2O => laurate + Glycerophosphoglycerol + H+ | cytosol | 3.1.1.5 | ECP030230812_RS04675 | -
LPLIPAL2G140: Lysophospholipase L2 (2-acylglycerophosphoglycerol, n-C14:0) | 2-Acyl-sn-glycero-3-phosphoglycerol (n-C14:0) + H2O => Glycerophosphoglycerol + H+ + tetradecanoate (n-C14:0) | cytosol | 3.1.1.5 | ECP030230812_RS04675 | -
LPLIPAL2G141: Lysophospholipase L2 (2-acylglycerophosphoglycerol, n-C14:1) | 2-Acyl-sn-glycero-3-phosphoglycerol (n-C14:1) + H2O => Glycerophosphoglycerol + H+ + tetradecenoate (n-C14:1) | cytosol | 3.1.1.5 | ECP030230812_RS04675 | -
LPLIPAL2G160: Lysophospholipase L2 (2-acylglycerophosphoglycerol, n-C16:0) | 2-Acyl-sn-glycero-3-phosphoglycerol (n-C16:0) + H2O => Glycerophosphoglycerol + H+ + Hexadecanoate (n-C16:0) | cytosol | 3.1.1.5 | ECP030230812_RS04675 | -
LPLIPAL2G161: Lysophospholipase L2 (2-acylglycerophosphoglycerol, n-C16:1) | 2-Acyl-sn-glycero-3-phosphoglycerol (n-C16:1) + H2O => Glycerophosphoglycerol + H+ + Hexadecenoate (n-C16:1) | cytosol | 3.1.1.5 | ECP030230812_RS04675 | -
LPLIPAL2G180: Lysophospholipase L2 (2-acylglycerophosphoglycerol, n-C18:0) | 2-Acyl-sn-glycero-3-phosphoglycerol (n-C18:0) + H2O => Glycerophosphoglycerol + H+ + octadecanoate (n-C18:0) | cytosol | 3.1.1.5 | ECP030230812_RS04675 | -
LPLIPAL2G181: Lysophospholipase L2 (2-acylglycerophosphoglycerol, n-C18:1) | 2-Acyl-sn-glycero-3-phosphoglycerol (n-C18:1) + H2O => Glycerophosphoglycerol + H+ + octadecenoate (n-C18:1) | cytosol | 3.1.1.5 | ECP030230812_RS04675 | -